Penicillin and cephalosporin biosynthesis - Mycobacterium tuberculosis CCDC5079
KEGG pathway mtur00311
Organism: Mycobacterium tuberculosis CCDC5079 (Prokaryotes > Bacteria > Actinomycetota > Mycobacterium)
The steps and any description are KEGG's general ones. This genome's genes are matched to them by orthology.
Class: Metabolism > Biosynthesis of other secondary metabolites

Penicillins (Penams) and cephalosporins (cephems) are beta-lactam antibiotics containing 6-aminopenicillanate (6-APA) and 7-aminocephalosporanate (7-ACA) nuclei, respectively. 6-APA and 7-ACA are key intermediates for a variety of semisynthetic penicillin and cephalosporin derivatives. Penicillins are produced only by fungi, while cephalosporins (including cephamycins) are produced by fungi and bacteria. Both antibiotics are synthesized from L-2-aminoadipate, L-cysteine and L-valine through a common pathway. It starts with the condensation of these three amino acids by the non-ribosomal peptide synthetase to form the tripeptide delta-(L-2-aminoadipyl)-L-cysteinyl-D-valine (ACV). The linear ACV tripeptide is then converted to bicyclic isopenicillin N by isopenicillin N synthase, in which the beta-lactam ring is formed. Isopenicillin N is the branch point of penicillin and cephalosporin pathways.

Reactions:
- Cephalosporin C => (7R)-7-(5-Carboxy-5-oxopentanoyl)aminocephalosporinate. Cephalosporin C + H2O + Oxygen <=> (7R)-7-(5-Carboxy-5-oxopentanoyl)aminocephalosporinate + Ammonia + Hydrogen peroxide (R07400, EC 1.4.3.3). Catalysed by D-amino-acid oxidase: aao (CFBS_1999).
- Penicillin => Penicilloic acid. Penicillin + H2O <=> Penicilloic acid (R06363, EC 3.5.2.6). Catalysed by beta-lactamase class A: blaC (CFBS_2189).

Compounds on the reference map, across all species:
L-Cysteine; L-Valine; Penicillin; Cephalosporin C; L-2-Aminoadipate; 6-Aminopenicillanate; Deacetylcephalosporin C; (7R)-7-(5-Carboxy-5-oxopentanoyl)aminocephalosporinate; delta-(L-2-Aminoadipyl)-L-cysteinyl-D-valine; Isopenicillin N; Penicillin N; Deacetoxycephalosporin C; Cephamycin C; Penicilloic acid; O-Carbamoyl-deacetylcephalosporin C; 7a-Hydroxy-O-carbamoyl-deacetylcephalosporin C; 7-Aminocephalosporanic acid; (7R)-7-(4-Carboxybutanamido)cephalosporanate

Related pathways:
- Lysine degradation
